A KEGG organism pathway
Organism: Marinobacter sp. CA1 (Prokaryotes > Bacteria > other Gammaproteobacteria > Marinobacter)
Derived from the reference map by orthology, which does not show that the pathway is active here.
Only part of this genome's gene assignments is listed here.

Reactions:
  Links Stearoyl-CoA and Oleoyl-CoA. Stearoyl-CoA + NADPH + H+ + Oxygen <=> Oleoyl-CoA + NADP+ + 2 H2O (R12048, EC 1.14.19.-). Catalysed by NADPH-dependent stearoyl-CoA 9-desaturase: J2887_04545.

The pathway described above: Biosynthesis of unsaturated fatty acids - Marinobacter sp. CA1
KEGG pathway maca01040
Class: Metabolism > Lipid metabolism
